agita_genomic (mishakula-group/Dechloromonas_agitata_GSM): gamma-resorcylate degradation I
Organism: an organism or community that the file does not name
3 reactions and 2 genes.

1. 3-oxoadipate:NAD+ oxidoreductase (rxn02141_c0), EC 1.3.1.32
   H+-c0 + NADH-c0 + Maleylacetate -> NAD-c0 + 3-Oxoadipate-c0  (cytosol)
   Genes: NZ_KI912532_1_1338018_1336594 or NZ_KI912532_1_1972421_1970919
   KEGG R02988; MetaNetX MNXR107871

2. 3-oxoadipate:NADP+ oxidoreductase (rxn02142_c0), EC 1.3.1.32
   H+-c0 + NADPH-c0 + Maleylacetate -> NADP-c0 + 3-Oxoadipate-c0  (cytosol)
   Genes: NZ_KI912532_1_1338018_1336594 or NZ_KI912532_1_1972421_1970919
   KEGG R02989; MetaNetX MNXR107872

3. maleylacetate reductase (rxn16086_c0), EC 1.3.1.32
   H+-c0 + NADH-c0 + 5-Methylmaleylacetate -> NAD-c0 + 2-Methyl-3-oxoadipate  (cytosol)
   Genes: NZ_KI912532_1_1338018_1336594 or NZ_KI912532_1_1972421_1970919

Genes: NZ_KI912532_1_1338018_1336594, NZ_KI912532_1_1972421_1970919